Glycolysis / Gluconeogenesis - Enterobacter sp. HK169
KEGG pathway enhk00010
Organism: Enterobacter sp. HK169 (Prokaryotes > Bacteria > Enterobacteria > Enterobacter)
Derived from the reference map by orthology, which does not show that the pathway is active here.
Only part of this genome's gene assignments is listed here.
Class: Metabolism > Carbohydrate metabolism

Glycolysis (Embden-Meyerhof pathway), glucose => pyruvate (module M00001, complete in this genome):
Step 1: alpha-D-Glucose => alpha-D-Glucose 6-phosphate. ATP + alpha-D-Glucose <=> ADP + alpha-D-Glucose 6-phosphate (R01786, EC 2.7.1.2). Catalysed by glucokinase: glk (EnteroDNA1_01538).
Step 2: alpha-D-Glucose 6-phosphate <=> D-Fructose 6-phosphate (R13199, EC 5.3.1.9). Catalysed by glucose-6-phosphate isomerase: pgi (EnteroDNA1_03019).
Step 3: D-Fructose 6-phosphate => D-Fructose 1,6-bisphosphate. ATP + D-Fructose 6-phosphate <=> ADP + D-Fructose 1,6-bisphosphate (R00756, EC 2.7.1.11). Catalysed by 6-phosphofructokinase 1: pfkA (EnteroDNA1_02680); 6-phosphofructokinase 2: pfkB (EnteroDNA1_00239).
Step 4: D-Fructose 1,6-bisphosphate <=> Glycerone phosphate + D-Glyceraldehyde 3-phosphate (R01068, EC 4.1.2.13). Catalysed by fructose-bisphosphate aldolase, class II: fbaA_1 (EnteroDNA1_02024), fbaA_2 (EnteroDNA1_03110); fructose-bisphosphate aldolase, class I: fbaB (EnteroDNA1_01334).
Step 5: Glycerone phosphate <=> D-Glyceraldehyde 3-phosphate. D-Glyceraldehyde 3-phosphate <=> Glycerone phosphate (R01015, EC 5.3.1.1). Catalysed by triosephosphate isomerase (TIM): tpiA (EnteroDNA1_02676).
Step 6: D-Glyceraldehyde 3-phosphate <=> 3-Phospho-D-glyceroyl phosphate. Reaction R01061 or R01063.
Step 7: 3-Phospho-D-glyceroyl phosphate <=> 3-Phospho-D-glycerate. ATP + 3-Phospho-D-glycerate <=> ADP + 3-Phospho-D-glyceroyl phosphate (R01512, EC 2.7.2.3). Catalysed by phosphoglycerate kinase: pgk (EnteroDNA1_02025).
Step 8: 3-Phospho-D-glycerate <=> 2-Phospho-D-glycerate. 2-Phospho-D-glycerate <=> 3-Phospho-D-glycerate (R01518, EC 5.4.2.11, 5.4.2.12). Catalysed by 2,3-bisphosphoglycerate-dependent phosphoglycerate mutase: gpmA (EnteroDNA1_04040); 2,3-bisphosphoglycerate-independent phosphoglycerate mutase: gpmI (EnteroDNA1_02906); 2,3-bisphosphoglycerate-dependent phosphoglycerate mutase: pspB_2 (EnteroDNA1_03417).
Step 9: 2-Phospho-D-glycerate <=> Phosphoenolpyruvate. 2-Phospho-D-glycerate <=> Phosphoenolpyruvate + H2O (R00658, EC 4.2.1.11). Catalysed by enolase 1/2/3: eno (EnteroDNA1_01917).
Step 10: Phosphoenolpyruvate => Pyruvate. Reaction R00200.

Gluconeogenesis, oxaloacetate => fructose-6P (module M00003, complete in this genome):
Step 1: Oxaloacetate => Phosphoenolpyruvate. ATP + Oxaloacetate <=> ADP + Phosphoenolpyruvate + CO2 (R00341, EC 4.1.1.49). Catalysed by phosphoenolpyruvate carboxykinase (ATP): pckA (EnteroDNA1_02449).
Step 2: Phosphoenolpyruvate <=> 2-Phospho-D-glycerate. Reaction R00658 (eno), as in step 9 of module M00001.
Step 3: 2-Phospho-D-glycerate <=> 3-Phospho-D-glycerate. Reaction R01518 (gpmA, gpmI, pspB_2), as in step 8 of module M00001.
Step 4: 3-Phospho-D-glycerate <=> 3-Phospho-D-glyceroyl phosphate. Reaction R01512 (pgk), as in step 7 of module M00001.
Step 5: 3-Phospho-D-glyceroyl phosphate <=> D-Glyceraldehyde 3-phosphate. Reaction R01061 or R01063.
Step 6: D-Glyceraldehyde 3-phosphate <=> Glycerone phosphate. Reaction R01015 (tpiA), as in step 5 of module M00001.
Step 7: Glycerone phosphate + D-Glyceraldehyde 3-phosphate <=> D-Fructose 1,6-bisphosphate. Reaction R01068 (fbaA_1, fbaA_2, fbaB), as in step 4 of module M00001.
Step 8: D-Fructose 1,6-bisphosphate => D-Fructose 6-phosphate. D-Fructose 1,6-bisphosphate + H2O <=> D-Fructose 6-phosphate + Orthophosphate (R00762, EC 3.1.3.11). Catalysed by fructose-1,6-bisphosphatase II: glpX (EnteroDNA1_02672); fructose-1,6-bisphosphatase I: fbp (EnteroDNA1_03229).

Pyruvate oxidation, pyruvate => acetyl-CoA (module M00307, complete in this genome):
Step 1: Pyruvate + Thiamin diphosphate => 2-(alpha-Hydroxyethyl)thiamine diphosphate. Pyruvate + Thiamin diphosphate <=> 2-(alpha-Hydroxyethyl)thiamine diphosphate + CO2 (R00014, EC 1.2.4.1). Catalysed by pyruvate dehydrogenase E1 component: aceE (EnteroDNA1_03516).
Step 2: 2-(alpha-Hydroxyethyl)thiamine diphosphate + Enzyme N6-(lipoyl)lysine <=> [Dihydrolipoyllysine-residue acetyltransferase] S-acetyldihydrolipoyllysine + Thiamin diphosphate (R03270, EC 1.2.4.1). Catalysed by pyruvate dehydrogenase E1 component: aceE.
Step 3: [Dihydrolipoyllysine-residue acetyltransferase] S-acetyldihydrolipoyllysine <=> Acetyl-CoA + Enzyme N6-(dihydrolipoyl)lysine. Acetyl-CoA + Enzyme N6-(dihydrolipoyl)lysine <=> CoA + [Dihydrolipoyllysine-residue acetyltransferase] S-acetyldihydrolipoyllysine (R02569, EC 2.3.1.12). Catalysed by pyruvate dehydrogenase E2 component (dihydrolipoyllysine-residue acetyltransferase): aceF (EnteroDNA1_03517).
* Alternative to steps 1-3: Pyruvate => Acetyl-CoA. Pyruvate + CoA + NAD+ <=> Acetyl-CoA + CO2 + NADH + H+ (R00209, EC 1.2.1.104). Catalysed by pyruvate dehydrogenase E1 component: aceE; dihydrolipoyl dehydrogenase: lpdA (EnteroDNA1_03518); pyruvate dehydrogenase E2 component (dihydrolipoyllysine-residue acetyltransferase): aceF. Alternatively: 2 Reduced ferredoxin + Acetyl-CoA + CO2 + 2 H+ <=> 2 Oxidized ferredoxin + Pyruvate + CoA (R01196, EC 1.2.7.1). Catalysed by pyruvate-ferredoxin/flavodoxin oxidoreductase: nifJ (EnteroDNA1_00794). Alternatively: Pyruvate + CoA + Oxidized flavodoxin <=> Acetyl-CoA + CO2 + Reduced flavodoxin (R10866, EC 1.2.8.1). Catalysed by pyruvate-ferredoxin/flavodoxin oxidoreductase: nifJ.
Step 4: Enzyme N6-(dihydrolipoyl)lysine <=> Enzyme N6-(lipoyl)lysine. Enzyme N6-(dihydrolipoyl)lysine + NAD+ <=> Enzyme N6-(lipoyl)lysine + NADH + H+ (R07618, EC 1.8.1.4). Catalysed by dihydrolipoyl dehydrogenase: lpdA.

Further reactions:
* alpha-D-Glucose <=> beta-D-Glucose (R01602, EC 5.1.3.3). Catalysed by aldose 1-epimerase: galM (EnteroDNA1_04041).
* beta-D-Glucose => beta-D-Glucose 6-phosphate. ATP + beta-D-Glucose <=> ADP + beta-D-Glucose 6-phosphate (R01600, EC 2.7.1.2). Catalysed by glucokinase: glk.
* alpha-D-Glucose 6-phosphate <=> beta-D-Glucose 6-phosphate (R02739, EC 5.3.1.9). Catalysed by glucose-6-phosphate isomerase: pgi.
* alpha-D-Glucose 6-phosphate <=> beta-D-Fructose 6-phosphate (R02740, EC 5.3.1.9). Catalysed by glucose-6-phosphate isomerase: pgi.
* Pyruvate <=> Phosphoenolpyruvate. ATP + Pyruvate + H2O <=> AMP + Phosphoenolpyruvate + Orthophosphate (R00199, EC 2.7.9.2). Catalysed by pyruvate, water dikinase: ppsA (EnteroDNA1_00269).
* Acetate => Acetyl-CoA. ATP + Acetate + CoA <=> AMP + Diphosphate + Acetyl-CoA (R00235, EC 6.2.1.1). Catalysed by acetyl-CoA synthetase: acs (EnteroDNA1_03102).
* Acetaldehyde <=> Acetate. Acetaldehyde + NADP+ + H2O <=> Acetate + NADPH + H+ (R00711, EC 1.2.1.-). Catalysed by aldehyde dehydrogenase: aldB (EnteroDNA1_02926).
* Ethanol <=> Acetaldehyde. Ethanol + NADP+ <=> Acetaldehyde + NADPH + H+ (R00746, EC 1.1.1.2). Catalysed by alcohol/geraniol dehydrogenase (NADP+): ahr (EnteroDNA1_02296).
* Ethanol <=> Acetaldehyde. Ethanol + NAD+ <=> Acetaldehyde + NADH + H+ (R00754, EC 1.1.1.1). Catalysed by S-(hydroxymethyl)glutathione dehydrogenase / alcohol dehydrogenase: frmA (EnteroDNA1_00554); acetaldehyde dehydrogenase / alcohol dehydrogenase: adhE (EnteroDNA1_00934).
* D-Glucose 1-phosphate => alpha-D-Glucose. D-Glucose 1-phosphate + H2O <=> alpha-D-Glucose + Orthophosphate (R00947, EC 3.1.3.10). Catalysed by glucose-1-phosphatase: agp (EnteroDNA1_00045); glucose-1-phosphatase: yihX (EnteroDNA1_02714).
* D-Glucose 1-phosphate <=> alpha-D-Glucose 6-phosphate (R00959, EC 5.4.2.2). Catalysed by phosphoglucomutase: pgm (EnteroDNA1_03995).
* D-Glucose => alpha-D-Glucose 6-phosphate. Protein N(pi)-phospho-L-histidine + D-Glucose <=> Protein histidine + alpha-D-Glucose 6-phosphate (R02738, EC 2.7.1.199). Catalysed by sugar PTS system EIIA component: crr (EnteroDNA1_01564); glucose PTS system EIICB or EIICBA component: ptsG_1 (EnteroDNA1_00137); maltose/glucose PTS system EIICB component: malX (EnteroDNA1_00351), ptsG_2 (EnteroDNA1_01652); glucose PTS system EIICBA or EIICB component: ptsG_4 (EnteroDNA1_03816).
* Salicin => Salicin 6-phosphate. Protein N(pi)-phospho-L-histidine + Salicin <=> Protein histidine + Salicin 6-phosphate (R04394, EC 2.7.1.-). Catalysed by beta-glucoside (arbutin/salicin/cellobiose) PTS system EIICB component: bglF_2 (EnteroDNA1_01863); sugar PTS system EIIA component: crr.
* Salicin 6-phosphate => beta-D-Glucose 6-phosphate. Salicin 6-phosphate + H2O <=> Salicyl alcohol + beta-D-Glucose 6-phosphate (R05134, EC 3.2.1.86). Catalysed by 6-phospho-beta-glucosidase: chbF (EnteroDNA1_00229).
* Arbutin => Arbutin 6-phosphate. Protein N(pi)-phospho-L-histidine + Arbutin <=> Protein histidine + Arbutin 6-phosphate (R05132, EC 2.7.1.-). Catalysed by beta-glucoside (arbutin/salicin/cellobiose) PTS system EIICB component: bglF_2; sugar PTS system EIIA component: crr.
* Arbutin 6-phosphate => beta-D-Glucose 6-phosphate. Arbutin 6-phosphate + H2O <=> Hydroquinone + beta-D-Glucose 6-phosphate (R05133, EC 3.2.1.86). Catalysed by 6-phospho-beta-glucosidase: chbF.

Modules complete in this genome:
* Glycolysis, core module involving three-carbon compounds (M00002)
* Gluconeogenesis, oxaloacetate => fructose-6P (M00003)
* Glycolysis (Embden-Meyerhof pathway), glucose => pyruvate (M00001)
* Pyruvate oxidation, pyruvate => acetyl-CoA (M00307)
